# Cardiolipin Biosynthesis CL(18:4(6Z,9Z,12Z,15Z)/22:5(4Z,7Z,10Z,13Z,16Z)/22:5(7Z,10Z,13Z,16Z,19Z)/18:4(6Z,9Z,12Z,15Z)) (SMP0253515)

Organism: Homo sapiens
Category: Metabolite Pathway / Metabolic

## Summary
Cardiolipin (CL) is an important component of the inner mitochondrial membrane where it constitutes about 20% of the total lipid composition. It is essential for the optimal function of numerous enzymes that are involved in mitochondrial energy metabolism (Wikipedia). Cardiolipin biosynthesis occurs mainly in the mitochondria, but there also exists an alternative synthesis route for CDP-diacylglycerol that takes place in the endoplasmic reticulum. This second route may supplement this pathway. All membrane-localized enzymes are coloured dark green in the image. First, dihydroxyacetone phosphate (or glycerone phosphate) from glycolysis is used by the cytosolic enzyme glycerol-3-phosphate dehydrogenase [NAD(+)] to synthesize sn-glycerol 3-phosphate. Second, the mitochondrial outer membrane enzyme glycerol-3-phosphate acyltransferase esterifies an acyl-group to the sn-1 position of sn-glycerol 3-phosphate to form 1-acyl-sn-glycerol 3-phosphate (lysophosphatidic acid or LPA). Third, the enzyme 1-acyl-sn-glycerol-3-phosphate acyltransferase converts LPA into phosphatidic acid (PA or 1,2-diacyl-sn-glycerol 3-phosphate) by esterifying an acyl-group to the sn-2 position of the glycerol backbone. PA is then transferred to the inner mitochondrial membrane to continue cardiolipin synthesis. Fourth, magnesium-dependent phosphatidate cytidylyltransferase catalyzes the conversion of PA into CDP-diacylglycerol. Fifth, CDP-diacylglycerol--glycerol-3-phosphate 3-phosphatidyltransferase synthesizes phosphatidylglycerophosphate (PGP). Sixth, phosphatidylglycerophosphatase and protein-tyrosine phosphatase dephosphorylates PGP to form phosphatidylglycerol (PG). Last, cardiolipin synthase catalyzes the synthesis of cardiolipin by transferring a phosphatidyl group from a second CDP-diacylglycerol to PG. It requires a divalent metal cation cofactor.

## References
PMID 16678169, PMID 21173190, PMID 22409430, PMID 16460752, PMID 24549054, PMID 7772607, PMID 14702039, PMID 17974005